Sphingolipid metabolism in an organism or community that the file does not name
Subsystem of Model Exported from COBRA Toolbox (ashi198/GSMM_internship), a genome-scale metabolic model of an organism or community that the file does not name. It holds 6 reactions and 4 genes.

1. N-Acetyl-D-galactosaminyl-(N-acetylneuraminyl)-D-galactosyl-D-glucosylceramide Hydrolase
   N-Acetyl-D-galactosaminyl-1,4-beta-N-acetylneuraminyl-2,3-alpha-D- galactosyl-1,4-beta-D-glucosylceramide + H2O ⇌ N-acetylneuraminate + GA2  (cytoplasm)
   Genes: fig|6666666.1014822.peg.5216

2. (N-Acetylneuraminyl)-D-galactosyl-D-glucosylceramide hydrolase
   beta-D-Galactosyl-1,4-beta-D-glucosylceramide + N-acetylneuraminate ⇌ alpha-N-acetylneuraminosyl-(2->3)-beta-D-galactosyl-(1->4)-beta-D-glucosylceramide(1-) + H2O  (cytoplasm)
   Genes: fig|6666666.1014822.peg.5216

3. beta-D-Galactosyl-1,4-beta-D-glucosylceramide galactohydrolase
   beta-D-Galactosyl-1,4-beta-D-glucosylceramide + H2O ⇌ D-Galactose + D-glucosyl-N-acylsphingosine  (cytoplasm)
   Genes: fig|6666666.1014822.peg.2268 or fig|6666666.1014822.peg.3735

4. beta-D-Galactosyl-1,4-beta-D-glucosylceramide galactohydrolase
   beta-D-Galactosyl-1,4-beta-D-glucosylceramide + H2O ⇌ beta D-Galactose + D-glucosyl-N-acylsphingosine  (cytoplasm)
   Genes: fig|6666666.1014822.peg.2268 or fig|6666666.1014822.peg.3735

5. Sphingomyelin Phosphodiesterase
   H2O + sphingomyelin betaine → choline phosphate(1-) + N-acylsphingosine + H+  (cytoplasm)
   Genes: fig|6666666.1014822.peg.182

6. Sialidase, Cytosol (Neu2)
   N-acetylneuraminosyl-D-galactosyl-N-acetyl-D-galactosaminyl-(N-acetylneuraminosyl)-D-galactosyl-D-glucosylceramide dianion + H2O → N-acetylneuraminate + ganglioside GM1  (cytoplasm)
   Genes: fig|6666666.1014822.peg.5216